One subsystem of SsalmonicidaATCC50377 (maureencarey/paradigm), a genome-scale metabolic model of an organism or community that the file does not name: 6 reactions and 5 genes.
The model file names no subsystems; reactions are grouped by the subsystem or pathway that their identifiers have in BiGG, VMH, KEGG or MetaCyc, so a group may be only a fragment of its pathway.

1. L-threonine deaminase, EC 4.3.1.19
   L-Threonine -> 2-Oxobutanoate + Ammonium  (cytosol)
   Genes: SS50377_13052-t26_1-p1 or SS50377_14304-t26_1-p1
   Rhea 22110, 22109; KEGG R00996; MetaNetX MNXR104714

2. 2-Oxo-4-methyl-3-carboxypentanoate decarboxylation, EC 1.1.1.85
   3-Carboxy-4-methyl-2-oxopentanoate + H+ -> 4-Methyl-2-oxopentanoate + CO2  (cytosol)
   Genes: SS50377_19068-t26_1-p1 (can also be spontaneous)
   Rhea 25080, 25078; KEGG R01652; MetaNetX MNXR102180

3. Leucine transaminase (irreversible), EC 2.6.1.6, 2.6.1.42, 2.6.1.67
   4-Methyl-2-oxopentanoate + L-Glutamate -> 2-Oxoglutarate + L-Leucine  (cytosol)
   Genes: SS50377_16236-t26_1-p1 or SS50377_17247-t26_1-p1
   Rhea 18321, 18322; KEGG R01090; MetaNetX MNXR96229

4. Isoleucine transaminase, EC 2.6.1.42
   2-Oxoglutarate + L-Isoleucine -> (S)-3-Methyl-2-oxopentanoate + L-Glutamate  (cytosol)
   Genes: SS50377_19068-t26_1-p1
   Rhea 24801, 24802; KEGG R02199; MetaNetX MNXR96228

5. Valine transaminase, EC 2.6.1.6, 2.6.1.42
   2-Oxoglutarate + L-Valine -> 3-Methyl-2-oxobutanoate + L-Glutamate  (cytosol)
   Genes: SS50377_19068-t26_1-p1
   Rhea 24813, 24815; KEGG R01214; MetaNetX MNXR96230

6. Leucine transaminase, EC 2.6.1.6, 2.6.1.42, 2.6.1.67
   2-Oxoglutarate + L-Leucine -> 4-Methyl-2-oxopentanoate + L-Glutamate  (cytosol)
   Genes: SS50377_19068-t26_1-p1
   Rhea 18321, 18322; KEGG R01090; MetaNetX MNXR96229

Subsystem: Valine, leucine, and isoleucine metabolism